Pathway: Metabolic pathways - Heliomicrobium modesticaldum (part 4 of 6)
KEGG pathway hmo01100
Organism: Heliomicrobium modesticaldum (Prokaryotes > Bacteria > Clostridia > Heliomicrobium)
Genes are placed on KEGG's reference pathway by orthology. The organism may not use every step.

Further reactions:
all-trans-zeta-Carotene <=> all-trans-Neurosporene. all-trans-zeta-Carotene + Reduced acceptor + Oxygen <=> all-trans-Neurosporene + 2 H2O + Acceptor (R04798, EC 1.3.99.26, 1.3.99.28, 1.3.99.31). Catalysed by phytoene desaturase: crtN.
all-trans-Neurosporene <=> Lycopene. all-trans-Neurosporene + Reduced acceptor + Oxygen <=> Lycopene + Acceptor + 2 H2O (R04800, EC 1.3.99.26, 1.3.99.31). Catalysed by phytoene desaturase: crtN.
trans-Anhydromevalonate 5-phosphate <=> Isopentenyl phosphate. trans-Anhydromevalonate 5-phosphate <=> Isopentenyl phosphate + CO2 (R12895, EC 4.1.1.126). Catalysed by flavin prenyltransferase: ubiX (HM1_2049).
(S)-2-Hydroxyglutarate <=> 2-Oxoglutarate. (S)-2-Hydroxyglutarate + Quinone <=> 2-Oxoglutarate + Hydroquinone (R12217, EC 1.1.5.13). Catalysed by (S)-2-hydroxyglutarate dehydrogenase: HM1_1164.
Hydroxypyruvate <=> D-Glycerate. D-Glycerate + NAD+ <=> Hydroxypyruvate + NADH + H+ (R01388, EC 1.1.1.26). Catalysed by glyoxylate reductase: gyaR (HM1_0770).
D-Glycerate <=> 2-Phospho-D-glycerate. D-Glycerate + ATP <=> 2-Phospho-D-glycerate + ADP (R08572, EC 2.7.1.165). Catalysed by glycerate 2-kinase: garK (HM1_0193).
alpha-D-Glucose 6-phosphate <=> beta-D-Glucose 6-phosphate (R02739, EC 5.3.1.9). Catalysed by glucose-6-phosphate isomerase: pgi.
2-Phosphoglycolate <=> Glycolate. 2-Phosphoglycolate + H2O <=> Glycolate + Orthophosphate (R01334, EC 3.1.3.18). Catalysed by phosphoglycolate phosphatase: HM1_0389, gph (HM1_1613).
Glycolate + Oxygen <=> Glyoxylate + Hydrogen peroxide (R00475, EC 1.1.3.15). Catalysed by glycolate dehydrogenase FAD-linked subunit: glcD (HM1_0364); glycolate dehydrogenase iron-sulfur subunit: HM1_0366.
Uridine <=> alpha-D-Ribose 1-phosphate. Uridine + Orthophosphate <=> Uracil + alpha-D-Ribose 1-phosphate (R01876, EC 2.4.2.2). Catalysed by pyrimidine-nucleoside phosphorylase: pdp (HM1_0316).
D-Ribulose 1-phosphate <=> Glycerone phosphate. D-Ribulose 1-phosphate <=> Glycerone phosphate + Glycolaldehyde (R12696, EC 4.1.2.17). Catalysed by L-fuculose-phosphate aldolase: araD (HM1_1725).
Demethylmenaquinol <=> Menaquinol. Demethylmenaquinol + S-Adenosyl-L-methionine <=> Menaquinol + S-Adenosyl-L-homocysteine (R09736, EC 2.1.1.163). Catalysed by demethylmenaquinone methyltransferase / 2-methoxy-6-polyprenyl-1,4-benzoquinol methylase: ubiE (HM1_1944).
4-Hydroxybenzoate + all-trans-Polyprenyl diphosphate <=> 4-Hydroxy-3-polyprenylbenzoate. all-trans-Polyprenyl diphosphate + 4-Hydroxybenzoate <=> 4-Hydroxy-3-polyprenylbenzoate + Diphosphate (R05000, EC 2.5.1.39). Catalysed by 4-hydroxybenzoate polyprenyltransferase: ubiA (HM1_1946).
4-Hydroxy-3-polyprenylbenzoate <=> 2-Polyprenylphenol. 2-Polyprenylphenol + CO2 <=> 4-Hydroxy-3-polyprenylbenzoate (R04985, EC 4.1.1.98). Catalysed by 4-hydroxy-3-polyprenylbenzoate decarboxylase: ubiX (HM1_1945); flavin prenyltransferase: ubiX.
2-Methoxy-6-all-trans-polyprenyl-1,4-benzoquinol <=> 5-Methoxy-2-methyl-3-(all-trans-polyprenyl)benzene-1,4-diol. S-Adenosyl-L-methionine + 2-Methoxy-6-all-trans-polyprenyl-1,4-benzoquinol <=> S-Adenosyl-L-homocysteine + 5-Methoxy-2-methyl-3-(all-trans-polyprenyl)benzene-1,4-diol (R09737, EC 2.1.1.201). Catalysed by demethylmenaquinone methyltransferase / 2-methoxy-6-polyprenyl-1,4-benzoquinol methylase: ubiE.
N-Succinyl-2-L-amino-6-oxoheptanedioate <=> N-Succinyl-LL-2,6-diaminoheptanedioate. N-Succinyl-LL-2,6-diaminoheptanedioate + 2-Oxoglutarate <=> N-Succinyl-2-L-amino-6-oxoheptanedioate + L-Glutamate (R04475, EC 2.6.1.17). Catalysed by acetylornithine/N-succinyldiaminopimelate aminotransferase: argD.
Phenylacetic acid <=> Phenylacetyl-CoA. ATP + Phenylacetic acid + CoA <=> AMP + Diphosphate + Phenylacetyl-CoA (R02539, EC 6.2.1.30). Catalysed by phenylacetate-CoA ligase: paaK (HM1_0480), paaK (HM1_1465), paaK (HM1_2563).
(3S)-3-Hydroxyadipyl-CoA <=> 3-Oxoadipyl-CoA. (3S)-3-Hydroxyadipyl-CoA + NAD+ <=> 3-Oxoadipyl-CoA + NADH + H+ (R06941, EC 1.1.1.157). Catalysed by 3-hydroxybutyryl-CoA dehydrogenase: hbd (HM1_0895).
3-Oxoadipyl-CoA <=> Succinyl-CoA. Succinyl-CoA + Acetyl-CoA <=> CoA + 3-Oxoadipyl-CoA (R00829, EC 2.3.1.16). Catalysed by acetyl-CoA acyltransferase: HM1_0072.
(Z)-But-2-ene-1,2,3-tricarboxylate <=> (2S,3R)-3-Hydroxybutane-1,2,3-tricarboxylate. (2S,3R)-3-Hydroxybutane-1,2,3-tricarboxylate <=> (Z)-But-2-ene-1,2,3-tricarboxylate + H2O (R04425, EC 4.2.1.99). Catalysed by aconitate hydratase A / 2-methylisocitrate dehydratase: aco.
L-Leucine <=> 4-Methyl-2-oxopentanoate. L-Leucine + 2-Oxoglutarate <=> 4-Methyl-2-oxopentanoate + L-Glutamate (R01090, EC 2.6.1.42). Catalysed by branched-chain amino acid aminotransferase: ilvE.
D-Fructose 6-phosphate <=> D-Mannose 6-phosphate. D-Mannose 6-phosphate <=> D-Fructose 6-phosphate (R00772, EC 5.3.1.8). Catalysed by mannose-1-phosphate guanylyltransferase / mannose-6-phosphate isomerase: algA.
Oxaloacetate <=> L-Aspartate. L-Aspartate + 2-Oxoglutarate <=> Oxaloacetate + L-Glutamate (R00355, EC 2.6.1.1). Catalysed by aspartate aminotransferase: aspB; aspartate aminotransferase: aspB.
CO2 <=> Formylmethanofuran. Formylmethanofuran + 2 Oxidized ferredoxin + H2O <=> Methanofuran + 2 Reduced ferredoxin + CO2 + 2 H+ (R03015, EC 1.2.7.12). Catalysed by formylmethanofuran dehydrogenase subunit E: HM1_1872.
Coenzyme M 7-mercaptoheptanoylthreonine-phosphate heterodisulfide <=> Coenzyme B + Coenzyme M. Coenzyme B + Coenzyme M + 2 Oxidized ferredoxin <=> Coenzyme M 7-mercaptoheptanoylthreonine-phosphate heterodisulfide + 2 Reduced ferredoxin + 2 H+ (R11931, EC 1.8.7.3). Catalysed by heterodisulfide reductase subunit A2: hdrA (HM1_2008); heterodisulfide reductase subunit B2: HM1_2007; heterodisulfide reductase subunit C2: HM1_2006.
Coenzyme M 7-mercaptoheptanoylthreonine-phosphate heterodisulfide <=> Coenzyme B + Coenzyme M. Coenzyme B + Coenzyme M + 2 Coenzyme F420 + 2 Reduced ferredoxin + 2 H+ <=> Coenzyme M 7-mercaptoheptanoylthreonine-phosphate heterodisulfide + 2 Reduced coenzyme F420 + 2 Oxidized ferredoxin (R11928, EC 1.8.98.4). Catalysed by heterodisulfide reductase subunit A2: hdrA; heterodisulfide reductase subunit B2: HM1_2007; heterodisulfide reductase subunit C2: HM1_2006.
Coenzyme M 7-mercaptoheptanoylthreonine-phosphate heterodisulfide <=> Coenzyme B + Coenzyme M. Coenzyme B + Coenzyme M + 2 Reduced ferredoxin + 2 H+ <=> Coenzyme M 7-mercaptoheptanoylthreonine-phosphate heterodisulfide + 2 Oxidized ferredoxin + 2 Hydrogen (R11943, EC 1.8.98.5). Catalysed by heterodisulfide reductase subunit A2: hdrA; heterodisulfide reductase subunit B2: HM1_2007; heterodisulfide reductase subunit C2: HM1_2006; F420-non-reducing hydrogenase iron-sulfur subunit: mvhD (HM1_2009).
Coenzyme M 7-mercaptoheptanoylthreonine-phosphate heterodisulfide <=> Coenzyme B + Coenzyme M. Coenzyme B + Coenzyme M + 2 Reduced ferredoxin + 2 CO2 + 2 H+ <=> Coenzyme M 7-mercaptoheptanoylthreonine-phosphate heterodisulfide + 2 Oxidized ferredoxin + 2 Formate (R11944, EC 1.8.98.6). Catalysed by heterodisulfide reductase subunit A2: hdrA; heterodisulfide reductase subunit B2: HM1_2007; heterodisulfide reductase subunit C2: HM1_2006; F420-non-reducing hydrogenase iron-sulfur subunit: mvhD.
Anthraniloyl-CoA <=> 2-Methylquinolin-4-ol. Anthraniloyl-CoA + 2 Malonyl-CoA <=> 2-Methylquinolin-4-ol + 3 CO2 + 3 CoA (R12049, EC 2.3.1.-). Catalysed by acyl carrier protein: acpP (HM1_2166).
Indoleglycerol phosphate <=> Indole. Indoleglycerol phosphate <=> Indole + D-Glyceraldehyde 3-phosphate (R02340, EC 4.2.1.20). Catalysed by tryptophan synthase alpha chain: trpA; tryptophan synthase beta chain: trpB; tryptophan synthase beta chain: HM1_3061.
Nitrogen <=> Ammonia. 16 ATP + Nitrogen + 8 Reduced ferredoxin + 8 H+ + 16 H2O <=> 16 Orthophosphate + 16 ADP + 8 Oxidized ferredoxin + 2 Ammonia + Hydrogen (R05185, EC 1.18.6.1). Catalysed by nitrogenase molybdenum-iron protein alpha chain: nifD (HM1_0865); nitrogenase iron protein NifH: nifH (HM1_0866); nitrogenase molybdenum-iron protein beta chain: nifK (HM1_0864).
Acetate <=> Acetyl-CoA. ATP + Acetate + CoA <=> AMP + Diphosphate + Acetyl-CoA (R00235, EC 6.2.1.1). Catalysed by acetyl-CoA synthetase: acsA (HM1_0951).
CO2 <=> Formate. Formate + NADP+ <=> CO2 + NADPH + H+ (R00134, EC 1.17.1.10). Catalysed by formate dehydrogenase (NADP+) alpha subunit: fdhA (HM1_1745).
2-Oxo-3-hydroxy-4-phosphobutanoate <=> O-Phospho-4-hydroxy-L-threonine. O-Phospho-4-hydroxy-L-threonine + 2-Oxoglutarate <=> 2-Oxo-3-hydroxy-4-phosphobutanoate + L-Glutamate (R05085, EC 2.6.1.52). Catalysed by phosphoserine aminotransferase: serC.
Cadaverine <=> 5-Aminopentanal. Cadaverine + 2-Oxoglutarate <=> 5-Aminopentanal + L-Glutamate (R12214, EC 2.6.1.82). Catalysed by putrescine aminotransferase: oat (HM1_1941).
Thiamin monophosphate <=> Thiamine. Thiamin monophosphate + H2O <=> Thiamine + Orthophosphate (R02135, EC 3.1.3.1, 3.1.3.100). Catalysed by alkaline phosphatase: HM1_2777; ribosome biogenesis GTPase / thiamine phosphate phosphatase: HM1_2139.
5,6-Dihydrouracil <=> 3-Ureidopropionate. 5,6-Dihydrouracil + H2O <=> 3-Ureidopropionate (R02269, EC 3.5.2.2). Catalysed by dihydropyrimidinase: hydA (HM1_2642).
(R)-5,6-Dihydrothymine <=> (R)-3-Ureidoisobutyrate. (R)-5,6-Dihydrothymine + H2O <=> (R)-3-Ureidoisobutyrate (R03055, EC 3.5.2.2). Catalysed by dihydropyrimidinase: hydA.
L-Threonine <=> 2-Oxobutanoate. L-Threonine <=> 2-Oxobutanoate + Ammonia (R00996, EC 4.3.1.19). Catalysed by threonine dehydratase: ilvA (HM1_0731).
7,8-Dihydroneopterin 3'-triphosphate <=> 6-Pyruvoyltetrahydropterin. 7,8-Dihydroneopterin 3'-triphosphate <=> 6-Pyruvoyltetrahydropterin + Triphosphate (R04286, EC 4.2.3.12). Catalysed by 6-pyruvoyltetrahydropterin/6-carboxytetrahydropterin synthase: HM1_0437.
Ammonia <=> L-Glutamine. ATP + L-Glutamate + Ammonia <=> ADP + Orthophosphate + L-Glutamine (R00253, EC 6.3.1.2). Catalysed by glutamine synthetase: glnA (HM1_2353).
D-Glyceraldehyde <=> D-Glycerate. D-Glyceraldehyde + H2O + Oxidized ferredoxin <=> D-Glycerate + H+ + Reduced ferredoxin (R08571, EC 1.2.7.5). Catalysed by aldehyde:ferredoxin oxidoreductase: aor (HM1_0998).
Sedoheptulose 7-phosphate <=> D-glycero-beta-D-manno-Heptose 7-phosphate (R05645, EC 5.3.1.28). Catalysed by D-sedoheptulose 7-phosphate isomerase: gmhA.
Propanoyl-CoA <=> Propenoyl-CoA. Electron-transferring flavoprotein + Propanoyl-CoA <=> Reduced electron-transferring flavoprotein + Propenoyl-CoA (R04432, EC 1.3.8.1). Catalysed by butyryl-CoA dehydrogenase: HM1_0900.
O-Phospho-L-homoserine <=> L-Threonine. O-Phospho-L-homoserine + H2O <=> L-Threonine + Orthophosphate (R01466, EC 4.2.3.1). Catalysed by threonine synthase: thrC (HM1_1937), thrC (HM1_2697).
L-Serine <=> Pyruvate. L-Serine <=> Pyruvate + Ammonia (R00220, EC 4.3.1.19). Catalysed by threonine dehydratase: ilvA.
8-Amino-7-(carboxyamino)nonanoate <=> Dethiobiotin. 8-Amino-7-(carboxyamino)nonanoate + ATP <=> Dethiobiotin + ADP + Orthophosphate (R12934, EC 6.3.3.3). Catalysed by dethiobiotin synthetase: bioD.
Decaprenol phosphate + UDP-N-acetyl-D-glucosamine <=> GlcNAc-pyrophosphoryldecaprenol. UDP-N-acetyl-D-glucosamine + Decaprenol phosphate <=> UMP + GlcNAc-pyrophosphoryldecaprenol (R12075, EC 2.7.8.35). Catalysed by UDP-GlcNAc:undecaprenyl-phosphate/decaprenyl-phosphate GlcNAc-1-phosphate transferase: HM1_1185.
Sulfate <=> Adenylyl sulfate. ATP + Sulfate <=> Diphosphate + Adenylyl sulfate (R00529, EC 2.7.7.4). Catalysed by bifunctional enzyme CysN/CysC: cysNC (HM1_1168); sulfate adenylyltransferase subunit 2: cysD (HM1_1167).
Adenylyl sulfate <=> 3'-Phosphoadenylyl sulfate. ATP + Adenylyl sulfate <=> ADP + 3'-Phosphoadenylyl sulfate (R00509, EC 2.7.1.25). Catalysed by bifunctional enzyme CysN/CysC: cysNC.
2-Oxo-2,3-dihydrofuran-5-acetate <=> 3-Oxoadipate. 2-Oxo-2,3-dihydrofuran-5-acetate + H2O <=> 3-Oxoadipate (R02991, EC 3.1.1.24). Catalysed by 3-oxoadipate enol-lactonase: pcaD (HM1_0853).
1-Acyl-sn-glycerol 3-phosphate <=> Phosphatidate. Phosphatidate + CoA <=> 1-Acyl-sn-glycerol 3-phosphate + Acyl-CoA (R02241, EC 2.3.1.51). Catalysed by 1-acyl-sn-glycerol-3-phosphate acyltransferase: plsC (HM1_1929).
dTDP-4-dehydro-beta-L-rhamnose <=> dTDP-L-rhamnose. dTDP-L-rhamnose + NADP+ <=> dTDP-4-dehydro-beta-L-rhamnose + NADPH + H+ (R02777, EC 1.1.1.133). Catalysed by dTDP-4-dehydrorhamnose reductase: rfbD (HM1_1175).
(S)-1-Pyrroline-5-carboxylate <=> L-Proline. L-Proline + NAD+ <=> (S)-1-Pyrroline-5-carboxylate + NADH + H+ (R01248, EC 1.5.1.2). Catalysed by pyrroline-5-carboxylate reductase: proC.
L-Arogenate <=> L-Phenylalanine. L-Arogenate <=> L-Phenylalanine + H2O + CO2 (R00691, EC 4.2.1.51). Catalysed by prephenate dehydratase: pheA.
2-Amino-4,5-dihydroxy-6-oxo-7-(phosphooxy)heptanoate <=> 3-Amino-4-hydroxybenzoate. 2-Amino-4,5-dihydroxy-6-oxo-7-(phosphooxy)heptanoate <=> 3-Amino-4-hydroxybenzoate + Orthophosphate + 2 H2O (R10469, EC 4.1.99.20). Catalysed by 3-amino-4-hydroxybenzoic acid synthase: aroB (HM1_1788).
Nitrite <=> Ammonia. Ammonia + 2 H2O + 6 Ferricytochrome c <=> Nitrite + 6 Ferrocytochrome c + 6 H+ (R05712, EC 1.7.2.2). Catalysed by nitrite reductase (cytochrome c-552): nrfA (HM1_0427); cytochrome c nitrite reductase small subunit: nrfH (HM1_0426).
Starch <=> D-Glucose 1-phosphate. Starch + Orthophosphate <=> Amylose + D-Glucose 1-phosphate (R02111, EC 2.4.1.1). Catalysed by glycogen phosphorylase: glgP (HM1_0218), glgP (HM1_2568); 4-alpha-glucanotransferase: malQ (HM1_1305).
GDP-4-dehydro-6-deoxy-D-mannose <=> GDP-L-fucose. GDP-L-fucose + NADP+ <=> GDP-4-dehydro-6-deoxy-D-mannose + NADPH + H+ (R05692, EC 1.1.1.271). Catalysed by GDP-L-fucose synthase: HM1_1141.
UDP-N-acetyl-alpha-D-glucosamine <=> UDP-N-acetyl-D-mannosamine (R00420, EC 5.1.3.14). Catalysed by UDP-N-acetylglucosamine 2-epimerase (non-hydrolysing): HM1_1094.
Hexadecanoic acid <=> Palmitoyl-CoA. ATP + Hexadecanoic acid + CoA <=> AMP + Palmitoyl-CoA + Diphosphate (R01280, EC 6.2.1.3). Catalysed by long-chain-fatty-acid---CoA ligase: lcfA (HM1_0075), fadD (HM1_0197).
Ubiquinone + NADH + H+ => Ubiquinol + NAD+. Ubiquinone + NADH + H+ + 4 H+ <=> Ubiquinol + NAD+ + 4 H+ (R11945, EC 7.1.1.2). Catalysed by NADH-quinone oxidoreductase subunit B: nuoB (HM1_2197); NADH-quinone oxidoreductase subunit C: nuoC (HM1_2198); NADH-quinone oxidoreductase subunit D: nuoD (HM1_2199); NADH-quinone oxidoreductase subunit E: nuoE (HM1_1743); NADH-quinone oxidoreductase subunit F: HM1_1028, nuoF (HM1_1744); NADH-quinone oxidoreductase subunit H: nuoH (HM1_2200); NADH-quinone oxidoreductase subunit I: nuoI (HM1_2201); NADH-quinone oxidoreductase subunit K: nuoK (HM1_2203); NADH-quinone oxidoreductase subunit L: nuoL (HM1_2204); NADH-quinone oxidoreductase subunit M: nuoM (HM1_2205); NADH-quinone oxidoreductase subunit N: nuoN (HM1_2206); NAD(P)H-quinone oxidoreductase subunit 3: nuoA (HM1_2196).
D-Ribose 5-phosphate <=> 5-Phospho-alpha-D-ribose 1-diphosphate. ATP + D-Ribose 5-phosphate <=> AMP + 5-Phospho-alpha-D-ribose 1-diphosphate (R01049, EC 2.7.6.1). Catalysed by ribose-phosphate pyrophosphokinase: prs (HM1_0727).
Plastoquinol + Oxidized plastocyanin => Plastoquinone + Reduced plastocyanin. Plastoquinol + 2 Oxidized plastocyanin + 2 H+ <=> Plastoquinone + 2 Reduced plastocyanin + 4 H+ (R03817, EC 7.1.1.6). Catalysed by cytochrome b6-f complex iron-sulfur subunit: petC (HM1_0699).
D-Ribose 5-phosphate + D-Glyceraldehyde 3-phosphate + L-Glutamine <=> Pyridoxal phosphate. D-Ribose 5-phosphate + D-Glyceraldehyde 3-phosphate + L-Glutamine <=> Pyridoxal phosphate + L-Glutamate + 3 H2O + Orthophosphate (R10089, EC 4.3.3.6). Catalysed by pyridoxal 5'-phosphate synthase pdxS subunit: HM1_0855; pyridoxal 5'-phosphate synthase pdxT subunit: pdxT (HM1_0854).
Malonyl-[acyl-carrier protein] + Hexadecanoyl-[acp] <=> 3-Oxostearoyl-[acp]. Hexadecanoyl-[acp] + Malonyl-[acyl-carrier protein] <=> 3-Oxostearoyl-[acp] + Acyl-carrier protein + CO2 (R07762, EC 2.3.1.179). Catalysed by 3-oxoacyl-[acyl-carrier-protein] synthase II: HM1_2168.
3-Oxostearoyl-[acp] <=> (3R)-3-Hydroxyoctadecanoyl-[acyl-carrier protein]. 3-Oxostearoyl-[acp] + NADPH + H+ <=> (3R)-3-Hydroxyoctadecanoyl-[acyl-carrier protein] + NADP+ (R07763, EC 1.1.1.100). Catalysed by 3-oxoacyl-[acyl-carrier protein] reductase: fabG.
(3R)-3-Hydroxyoctadecanoyl-[acyl-carrier protein] <=> (2E)-Octadecenoyl-[acp]. (3R)-3-Hydroxyoctadecanoyl-[acyl-carrier protein] <=> (2E)-Octadecenoyl-[acp] + H2O (R07764, EC 2.3.1.-, 4.2.1.-). Catalysed by 3-hydroxyacyl-[acyl-carrier-protein] dehydratase: fabZ.
(2E)-Octadecenoyl-[acp] <=> Octadecanoyl-[acyl-carrier protein]. (2E)-Octadecenoyl-[acp] + NADH + H+ <=> Octadecanoyl-[acyl-carrier protein] + NAD+ (R07765, EC 1.3.1.9). Catalysed by enoyl-[acyl-carrier protein] reductase II: HM1_0231, HM1_2163.
CoA <=> Acyl-carrier protein. CoA + Apo-[acyl-carrier protein] <=> Adenosine 3',5'-bisphosphate + Acyl-carrier protein (R01625, EC 2.7.8.7). Catalysed by holo-[acyl-carrier protein] synthase: acpS (HM1_1704).
Acetoacetyl-CoA <=> (S)-3-Hydroxybutanoyl-CoA. (S)-3-Hydroxybutanoyl-CoA + NADP+ <=> Acetoacetyl-CoA + NADPH + H+ (R01976, EC 1.1.1.157). Catalysed by 3-hydroxybutyryl-CoA dehydrogenase: hbd.
Propanoyl-CoA <=> Propanoyl phosphate. Propanoyl-CoA + Orthophosphate <=> Propanoyl phosphate + CoA (R00921, EC 2.3.1.8). Catalysed by putative phosphotransacetylase: pduL.
Propanoyl-CoA <=> 2-Methylacetoacetyl-CoA. Propanoyl-CoA + Acetyl-CoA <=> CoA + 2-Methylacetoacetyl-CoA (R00927, EC 2.3.1.16). Catalysed by acetyl-CoA acyltransferase: HM1_0072.
L-Glutamate <=> L-Glutamine. L-Glutamine + H2O <=> L-Glutamate + Ammonia (R00256, EC 6.3.5.5). Catalysed by carbamoyl-phosphate synthase large subunit: carB; carbamoyl-phosphate synthase small subunit: carA.
2-Oxoglutaramate <=> 2-Oxoglutarate. 2-Oxoglutaramate + H2O <=> 2-Oxoglutarate + Ammonia (R00269, EC 3.5.1.3). Catalysed by omega-amidase: HM1_0348.
L-Glutamate <=> D-Glutamate (R00260, EC 5.1.1.3). Catalysed by glutamate racemase: murI (HM1_0460).
2-Oxoglutarate <=> L-Glutamate. 2 L-Glutamate + NADP+ <=> L-Glutamine + 2-Oxoglutarate + NADPH + H+ (R00114, EC 1.4.1.13). Catalysed by glutamate synthase (NADPH) large chain: gltB; glutamate synthase (NADPH) small chain: gltD, HM1_0999.
(4R)-4-Hydroxy-2-oxoglutarate <=> L-erythro-4-Hydroxyglutamate. L-erythro-4-Hydroxyglutamate + 2-Oxoglutarate <=> (4R)-4-Hydroxy-2-oxoglutarate + L-Glutamate (R05052, EC 2.6.1.1). Catalysed by aspartate aminotransferase: aspB; aspartate aminotransferase: aspB.
Glyoxylate <=> Glycolate. Glycolate + Acceptor <=> Glyoxylate + Reduced acceptor (R00476, EC 1.1.99.14). Catalysed by glycolate dehydrogenase FAD-linked subunit: glcD; glycolate dehydrogenase iron-sulfur subunit: HM1_0366.
Pyridoxine <=> Pyridoxine phosphate. ATP + Pyridoxine <=> ADP + Pyridoxine phosphate (R01909, EC 2.7.1.35). Catalysed by pyridoxine kinase: thiD (HM1_1020), pdxK (HM1_2145).
Ammonia <=> Hydroxylamine. Ammonia + NAD+ + H2O <=> Hydroxylamine + NADH + H+ (R00143, EC 1.7.99.1). Catalysed by hydroxylamine reductase: hcp (HM1_0198).
Ammonia <=> Carbamoyl phosphate. ATP + Ammonia + HCO3- <=> ADP + Carbamoyl phosphate + H2O (R00150, EC 2.7.2.2). Catalysed by carbamate kinase: arcC (HM1_2643).
Acetate <=> Acetyl adenylate. ATP + Acetate <=> Diphosphate + Acetyl adenylate (R00316, EC 6.2.1.1). Catalysed by acetyl-CoA synthetase: acsA.
Acetyl adenylate <=> Acetyl-CoA. Acetyl adenylate + CoA <=> AMP + Acetyl-CoA (R00236, EC 6.2.1.1). Catalysed by acetyl-CoA synthetase: acsA.
(S)-Lactate <=> (R)-Lactate (R01450, EC 5.1.2.1). Catalysed by lactate racemase: HM1_1638.
Pyruvate <=> (S)-Lactate. (S)-Lactate + NAD+ <=> Pyruvate + NADH + H+ (R00703, EC 1.1.1.27). Catalysed by L-lactate dehydrogenase: ldh (HM1_2756).
Pyruvate <=> L-Cysteine. L-Cysteine + H2O <=> Hydrogen sulfide + Pyruvate + Ammonia (R00782, EC 4.4.1.13). Catalysed by cysteine-S-conjugate beta-lyase: metC.
L-Cystine <=> Thiocysteine. L-Cystine + H2O <=> Pyruvate + Ammonia + Thiocysteine (R02408, EC 4.4.1.13). Catalysed by cysteine-S-conjugate beta-lyase: metC.
L-Cysteate <=> 3-Sulfopyruvate. L-Cysteate + 2-Oxoglutarate <=> 3-Sulfopyruvate + L-Glutamate (R02433, EC 2.6.1.1). Catalysed by aspartate aminotransferase: aspB; aspartate aminotransferase: aspB.
D-Alanine <=> D-Alanyl-D-alanine. ATP + 2 D-Alanine <=> ADP + Orthophosphate + D-Alanyl-D-alanine (R01150, EC 6.3.2.4). Catalysed by D-alanine-D-alanine ligase: ddl (HM1_2570).
3-Sulfinylpyruvate <=> 3-Sulfino-L-alanine. 3-Sulfino-L-alanine + 2-Oxoglutarate <=> 3-Sulfinylpyruvate + L-Glutamate (R02619, EC 2.6.1.1). Catalysed by aspartate aminotransferase: aspB; aspartate aminotransferase: aspB.
L-Cysteine + [Enzyme]-cysteine <=> [Enzyme]-S-sulfanylcysteine. [Enzyme]-cysteine + L-Cysteine <=> [Enzyme]-S-sulfanylcysteine + L-Alanine (R07460, EC 2.8.1.7). Catalysed by cysteine desulfurase: nifS (HM1_1864).
Mercaptopyruvate <=> L-Cysteine. L-Cysteine + 2-Oxoglutarate <=> Mercaptopyruvate + Glutamate (R00896, EC 2.6.1.1). Catalysed by aspartate aminotransferase: aspB; aspartate aminotransferase: aspB.
Phosphoenolpyruvate <=> Pyruvate. Nucleoside triphosphate + Pyruvate <=> NDP + Phosphoenolpyruvate (R02320, EC 2.7.1.40). Catalysed by pyruvate kinase: pykA.
Oxaloacetate <=> L-Aspartate. L-Aspartate + H2O + Oxygen <=> Oxaloacetate + Ammonia + Hydrogen peroxide (R00357, EC 1.4.3.16). Catalysed by L-aspartate oxidase: nadB.
Oxaloacetate <=> Pyruvate. Oxaloacetate + 2 Sodium cation <=> Pyruvate + CO2 + 2 Sodium cation (R12212, EC 7.2.4.2). Catalysed by oxaloacetate decarboxylase (Na+ extruding) subunit alpha: oadA (HM1_0282), oadA (HM1_0380).
L-Threonine <=> L-Threonine O-3-phosphate. L-Threonine + ATP <=> L-Threonine O-3-phosphate + ADP (R06531, EC 2.7.1.177). Catalysed by L-threonine kinase: HM1_2403.
L-Threonine O-3-phosphate <=> D-1-Aminopropan-2-ol O-phosphate. L-Threonine O-3-phosphate <=> D-1-Aminopropan-2-ol O-phosphate + CO2 (R06530, EC 4.1.1.81). Catalysed by threonine-phosphate decarboxylase: cobD (HM1_2404).
Glyoxylate <=> Glycolate. Glycolate + NAD+ <=> Glyoxylate + NADH + H+ (R00717, EC 1.1.1.26). Catalysed by glyoxylate reductase: gyaR.
5'-Methylthioadenosine <=> 5'-S-Methyl-5'-thioinosine. 5'-Methylthioadenosine + H2O <=> 5'-S-Methyl-5'-thioinosine + Ammonia (R09660, EC 3.5.4.31). Catalysed by 5-methylthioadenosine/S-adenosylhomocysteine deaminase: HM1_2178, HM1_2689.
5'-S-Methyl-5'-thioinosine <=> S-Methyl-5-thio-D-ribose 1-phosphate. 5'-S-Methyl-5'-thioinosine + Orthophosphate <=> Hypoxanthine + S-Methyl-5-thio-D-ribose 1-phosphate (R09668, EC 2.4.2.44). Catalysed by 5'-methylthioinosine phosphorylase: mtaP (HM1_2176).
2-Methylpropanoyl-CoA <=> 2-Methylprop-2-enoyl-CoA. 2-Methylpropanoyl-CoA + Acceptor <=> 2-Methylprop-2-enoyl-CoA + Reduced acceptor (R02661, EC 1.3.8.1). Catalysed by butyryl-CoA dehydrogenase: HM1_0900.
Itaconate <=> Itaconyl-CoA. ATP + Itaconate + CoA <=> ADP + Orthophosphate + Itaconyl-CoA (R02404, EC 6.2.1.5). Catalysed by succinyl-CoA synthetase alpha subunit: sucD; succinyl-CoA synthetase beta subunit: sucC.
6-Deoxy-5-ketofructose 1-phosphate <=> 2-Amino-3,7-dideoxy-D-threo-hept-6-ulosonic acid. L-Aspartate 4-semialdehyde + 6-Deoxy-5-ketofructose 1-phosphate <=> 2-Amino-3,7-dideoxy-D-threo-hept-6-ulosonic acid + Hydroxypyruvaldehyde phosphate (R08568, EC 2.2.1.10). Catalysed by fructose-bisphosphate aldolase / 2-amino-3,7-dideoxy-D-threo-hept-6-ulosonate synthase: HM1_1787.
D-Fructose 6-phosphate <=> D-Fructose 1,6-bisphosphate. Diphosphate + D-Fructose 6-phosphate <=> Orthophosphate + D-Fructose 1,6-bisphosphate (R00764, EC 2.7.1.90). Catalysed by ATP-dependent phosphofructokinase / diphosphate-dependent phosphofructokinase: pfk.
GTP <=> Guanosine 3'-diphosphate 5'-triphosphate. ATP + GTP <=> AMP + Guanosine 3'-diphosphate 5'-triphosphate (R00429, EC 2.7.6.5). Catalysed by GTP diphosphokinase / guanosine-3',5'-bis(diphosphate) 3'-diphosphatase: HM1_1843; GTP pyrophosphokinase: HM1_1775.
Guanosine 3'-diphosphate 5'-triphosphate <=> Guanosine 3',5'-bis(diphosphate). Guanosine 3'-diphosphate 5'-triphosphate + H2O <=> Guanosine 3',5'-bis(diphosphate) + Orthophosphate (R03409, EC 3.6.1.11, 3.6.1.40). Catalysed by exopolyphosphatase / guanosine-5'-triphosphate,3'-diphosphate pyrophosphatase: HM1_0233, HM1_0710.
Guanosine 3',5'-bis(diphosphate) <=> GDP. Guanosine 3',5'-bis(diphosphate) + H2O <=> GDP + Diphosphate (R00336, EC 3.1.7.2). Catalysed by GTP diphosphokinase / guanosine-3',5'-bis(diphosphate) 3'-diphosphatase: HM1_1843.
GDP <=> GTP. GTP + Pyruvate <=> GDP + Phosphoenolpyruvate (R00430, EC 2.7.1.40). Catalysed by pyruvate kinase: pykA.
Guanine <=> GMP. GMP + Diphosphate <=> Guanine + 5-Phospho-alpha-D-ribose 1-diphosphate (R01229, EC 2.4.2.22, 2.4.2.8). Catalysed by hypoxanthine phosphoribosyltransferase: hpt (HM1_0058); xanthine phosphoribosyltransferase: xpt (HM1_1451).
Xanthine <=> Xanthosine 5'-phosphate. Xanthosine 5'-phosphate + Diphosphate <=> Xanthine + 5-Phospho-alpha-D-ribose 1-diphosphate (R02142, EC 2.4.2.22, 2.4.2.8). Catalysed by hypoxanthine phosphoribosyltransferase: hpt; xanthine phosphoribosyltransferase: xpt.
Xanthosine 5'-phosphate <=> Xanthosine. Xanthosine 5'-phosphate + H2O <=> Xanthosine + Orthophosphate (R02719, EC 3.1.3.5). Catalysed by 5'/3'-nucleotidase: surE.
dGTP <=> dGMP. dGTP + H2O <=> dGMP + Diphosphate (R01855, EC 3.6.1.-). Catalysed by XTP/dITP diphosphohydrolase: rdgB (HM1_0466).
dGTP <=> Deoxyguanosine. dGTP + H2O <=> Deoxyguanosine + Triphosphate (R01856, EC 3.1.5.1). Catalysed by dGTPase: dgt (HM1_0525), dgt (HM1_1993).
Deoxyguanosine <=> dGMP. dGMP + H2O <=> Deoxyguanosine + Orthophosphate (R01968, EC 3.1.3.5). Catalysed by 5'/3'-nucleotidase: surE.
GTP <=> dGTP. GTP + Formate <=> dGTP + CO2 + H2O (R11633, EC 1.1.98.6). Catalysed by ribonucleoside-triphosphate reductase (formate): nrdD (HM1_2070).
Folinic acid <=> 5,10-Methenyltetrahydrofolate. ATP + Folinic acid + H+ <=> ADP + Orthophosphate + 5,10-Methenyltetrahydrofolate (R02301, EC 6.3.3.2). Catalysed by 5-formyltetrahydrofolate cyclo-ligase: HM1_1741.
Tetrahydrofolate <=> 10-Formyltetrahydrofolate. L-Methionyl-tRNA + 10-Formyltetrahydrofolate <=> Tetrahydrofolate + N-Formylmethionyl-tRNA (R03940, EC 2.1.2.9). Catalysed by methionyl-tRNA formyltransferase: fmt (HM1_2133).
Tetrahydrofolate <=> 5,10-Methenyltetrahydrofolate. 5'-Phosphoribosylglycinamide + 5,10-Methenyltetrahydrofolate + H2O <=> 5'-Phosphoribosyl-N-formylglycinamide + Tetrahydrofolate (R04326, EC 2.1.2.2). Catalysed by phosphoribosylglycinamide formyltransferase 1: purN.
L-Methionine <=> Methanethiol. O-Acetyl-L-homoserine + Methanethiol <=> L-Methionine + Acetate (R00651, EC 2.5.1.49). Catalysed by O-acetylhomoserine (thiol)-lyase: cysD (HM1_0096).
Adenosine <=> Adenine. Adenosine + Orthophosphate <=> Adenine + alpha-D-Ribose 1-phosphate (R01561, EC 2.4.2.1). Catalysed by purine-nucleoside/S-methyl-5'-thioadenosine phosphorylase / adenosine deaminase: HM1_2077.
dATP <=> dADP. dATP + Pyruvate <=> dADP + Phosphoenolpyruvate (R01138, EC 2.7.1.40). Catalysed by pyruvate kinase: pykA.
dADP <=> dAMP. ATP + dAMP <=> ADP + dADP (R01547, EC 2.7.4.3). Catalysed by adenylate kinase: adk.
dAMP <=> Deoxyadenosine. dAMP + H2O <=> Deoxyadenosine + Orthophosphate (R02088, EC 3.1.3.5). Catalysed by 5'/3'-nucleotidase: surE.
ATP <=> dATP. ATP + Formate <=> dATP + CO2 + H2O (R11634, EC 1.1.98.6). Catalysed by ribonucleoside-triphosphate reductase (formate): nrdD.
Cob(I)yrinate a,c diamide <=> Adenosyl cobyrinate a,c diamide. Cob(I)yrinate a,c diamide + ATP <=> Adenosyl cobyrinate a,c diamide + Triphosphate (R05220, EC 2.5.1.17). Catalysed by cob(I)alamin adenosyltransferase: cobO.
IMP <=> Hypoxanthine. IMP + Diphosphate <=> Hypoxanthine + 5-Phospho-alpha-D-ribose 1-diphosphate (R01132, EC 2.4.2.8). Catalysed by hypoxanthine phosphoribosyltransferase: hpt.
Dimethylallyl diphosphate <=> tRNA containing 6-isopentenyladenosine. Dimethylallyl diphosphate + tRNA adenine <=> Diphosphate + tRNA containing 6-isopentenyladenosine (R01122, EC 2.5.1.75). Catalysed by tRNA dimethylallyltransferase: miaA (HM1_2581).
D-Fructose <=> D-Fructose 6-phosphate. ATP + D-Fructose <=> ADP + D-Fructose 6-phosphate (R00760, EC 2.7.1.1). Catalysed by hexokinase: HM1_0763.
D-Fructose 1-phosphate <=> Glycerone phosphate. D-Fructose 1-phosphate <=> Glycerone phosphate + D-Glyceraldehyde (R02568, EC 4.1.2.13). Catalysed by fructose-bisphosphate aldolase, class II: fbaA; fructose-bisphosphate aldolase / 2-amino-3,7-dideoxy-D-threo-hept-6-ulosonate synthase: HM1_1787.
beta-D-Glucose <=> beta-D-Glucose 6-phosphate. ATP + beta-D-Glucose <=> ADP + beta-D-Glucose 6-phosphate (R01600, EC 2.7.1.1). Catalysed by hexokinase: HM1_0763.
CTP <=> CMP. CTP + H2O <=> CMP + Diphosphate (R00515, EC 3.6.1.-). Catalysed by nucleoside triphosphate pyrophosphatase: maf (HM1_2733).
CMP <=> Cytidine. CMP + H2O <=> Cytidine + Orthophosphate (R00511, EC 3.1.3.5). Catalysed by 5'/3'-nucleotidase: surE.
Cytidine <=> Uridine. Cytidine + H2O <=> Uridine + Ammonia (R01878, EC 3.5.4.5). Catalysed by cytidine deaminase: cdd (HM1_2450).
Cytidine <=> Cytosine. Cytidine + Orthophosphate <=> Cytosine + alpha-D-Ribose 1-phosphate (R02296, EC 2.4.2.2). Catalysed by pyrimidine-nucleoside phosphorylase: pdp.
CMP <=> Cytidine. ATP + Cytidine <=> ADP + CMP (R00513, EC 2.7.1.48). Catalysed by uridine kinase: udk (HM1_2721).
CMP <=> Cytidine. UTP + Cytidine <=> UDP + CMP (R00516). Catalysed by uridine kinase: udk.
CMP <=> Cytidine. GTP + Cytidine <=> GDP + CMP (R00517, EC 2.7.1.48). Catalysed by uridine kinase: udk.
CMP <=> Cytidine. dATP + Cytidine <=> dADP + CMP (R01548). Catalysed by uridine kinase: udk.
CMP <=> Cytidine. dGTP + Cytidine <=> dGDP + CMP (R02091). Catalysed by uridine kinase: udk.
CMP <=> Cytidine. dCTP + Cytidine <=> dCDP + CMP (R02371). Catalysed by uridine kinase: udk.
CMP <=> Cytidine. dUTP + Cytidine <=> dUDP + CMP (R02372). Catalysed by uridine kinase: udk.
CDP <=> CMP. ATP + CMP <=> ADP + CDP (R00512, EC 2.7.4.25). Catalysed by CMP/dCMP kinase: cmk (HM1_1928).
dUDP <=> dUMP. ATP + dUMP <=> ADP + dUDP (R02098, EC 2.7.4.9). Catalysed by dTMP kinase: tmk.
dUMP <=> dCMP. dCMP + H2O <=> dUMP + Ammonia (R01663, EC 3.5.4.12). Catalysed by dCMP deaminase: comE (HM1_1092).
dUTP <=> UTP. UTP + Formate <=> dUTP + CO2 + H2O (R11635, EC 1.1.98.6). Catalysed by ribonucleoside-triphosphate reductase (formate): nrdD.
CTP <=> dCTP. CTP + Formate <=> dCTP + CO2 + H2O (R11636, EC 1.1.98.6). Catalysed by ribonucleoside-triphosphate reductase (formate): nrdD.
L-Serine <=> 5,10-Methylenetetrahydromethanopterin. L-Serine + 5,6,7,8-Tetrahydromethanopterin <=> 5,10-Methylenetetrahydromethanopterin + Glycine + H2O (R09099, EC 2.1.2.1). Catalysed by glycine hydroxymethyltransferase: glyA.
Protoporphyrin <=> Magnesium protoporphyrin. ATP + Protoporphyrin + Magnesium cation + H2O <=> ADP + Orthophosphate + Magnesium protoporphyrin + 2 H+ (R03877, EC 6.6.1.1). Catalysed by magnesium chelatase subunit H: bchH (HM1_0682); magnesium chelatase subunit D: bchD (HM1_0683); magnesium chelatase subunit I: bchI (HM1_0684).
Magnesium protoporphyrin <=> Magnesium protoporphyrin monomethyl ester. S-Adenosyl-L-methionine + Magnesium protoporphyrin <=> S-Adenosyl-L-homocysteine + Magnesium protoporphyrin monomethyl ester (R04237, EC 2.1.1.11). Catalysed by magnesium-protoporphyrin O-methyltransferase: bchM (HM1_0689).
Divinylprotochlorophyllide <=> Protochlorophyllide. Divinylprotochlorophyllide + 2 H+ <=> Protochlorophyllide (R06271). Catalysed by divinyl protochlorophyllide a 8-vinyl-reductase: bchJ (HM1_0693).
Chlorophyllide <=> Chlorophyll a. Chlorophyllide + Phytyl diphosphate <=> Chlorophyll a + Diphosphate (R06284, EC 2.5.1.62). Catalysed by chlorophyll/bacteriochlorophyll a synthase: bchG (HM1_0692).
